Pathway: Metabolic pathways - Streptomyces griseorubiginosus (part 4 of 10)
KEGG pathway sge01100
Organism: Streptomyces griseorubiginosus (Prokaryotes > Bacteria > Actinomycetota > Streptomyces)
Projected from a reference pathway through KEGG orthologs, so not all of it need apply to this organism.

## Tetrahydrofolate biosynthesis, GTP => THF (module M00126, partly present)
- Alternative to steps 5-6: 7,8-Dihydroneopterin 3'-triphosphate <=> 7,8-Dihydroneopterin. 7,8-Dihydroneopterin 3'-triphosphate + 3 H2O <=> 7,8-Dihydroneopterin + 3 Orthophosphate (R04620, EC 3.1.3.1). Catalysed by alkaline phosphatase D: phoD_1 (DWG14_05585), pld (DWG14_06266), phoD_2 (DWG14_07205).
Step 7: 7,8-Dihydroneopterin <=> 6-(Hydroxymethyl)-7,8-dihydropterin. 7,8-Dihydroneopterin <=> Glycolaldehyde + 6-(Hydroxymethyl)-7,8-dihydropterin (R03504, EC 4.1.2.25). Catalysed by 7,8-dihydroneopterin aldolase/epimerase/oxygenase: folB (DWG14_03777).
Step 8: 6-(Hydroxymethyl)-7,8-dihydropterin <=> 6-Hydroxymethyl-7,8-dihydropterin diphosphate. ATP + 6-(Hydroxymethyl)-7,8-dihydropterin <=> AMP + 6-Hydroxymethyl-7,8-dihydropterin diphosphate (R03503, EC 2.7.6.3). Catalysed by 2-amino-4-hydroxy-6-hydroxymethyldihydropteridine diphosphokinase: folK (DWG14_03778).
Step 9: From the product of step 7: 6-(Hydroxymethyl)-7,8-dihydropterin <=> Dihydropteroate. 6-(Hydroxymethyl)-7,8-dihydropterin + 4-Aminobenzoate <=> Dihydropteroate + H2O (R03066, EC 2.5.1.15). Catalysed by dihydropteroate synthase: folP1 (DWG14_03775).
Step 10: From the product of step 8: 6-Hydroxymethyl-7,8-dihydropterin diphosphate <=> Dihydropteroate. 6-Hydroxymethyl-7,8-dihydropterin diphosphate + 4-Aminobenzoate <=> Diphosphate + Dihydropteroate (R03067, EC 2.5.1.15). Catalysed by dihydropteroate synthase: folP1.
Step 11: Dihydropteroate <=> Dihydrofolate. ATP + Dihydropteroate + L-Glutamate <=> ADP + Orthophosphate + Dihydrofolate (R02237, EC 6.3.2.12, 6.3.2.17). Catalysed by dihydrofolate synthase / folylpolyglutamate synthase: folC (DWG14_05547).
Step 12: Dihydrofolate <=> Tetrahydrofolate. Reaction R00936 or R00939. No gene is listed for this step.

## Heme biosynthesis, plants and bacteria, glutamate => heme (module M00121, partly present)
Step 1: L-Glutamate <=> L-Glutamyl-tRNA(Glu). tRNA(Glu) + L-Glutamate + ATP <=> L-Glutamyl-tRNA(Glu) + Diphosphate + AMP (R05578, EC 6.1.1.17). Catalysed by glutamyl-tRNA synthetase: gltX (DWG14_02514).
Step 2: L-Glutamyl-tRNA(Glu) <=> (S)-4-Amino-5-oxopentanoate. Reaction R04109 (hemA_1), as in step 1 of module M00926.
Step 3: (S)-4-Amino-5-oxopentanoate <=> 5-Aminolevulinate. Reaction R02272 (kat, hemL), as in step 2 of module M00926.
Step 4: 5-Aminolevulinate <=> Porphobilinogen. Reaction R00036 (hemB), as in step 3 of module M00926.
Step 5: Porphobilinogen <=> Hydroxymethylbilane. Reaction R00084 (hemC_1, hemC_2), as in step 4 of module M00926.
Step 6: Hydroxymethylbilane <=> Uroporphyrinogen III. Reaction R03165 (DWG14_05150, nasF), as in step 5 of module M00926.
Step 7: Uroporphyrinogen III <=> Coproporphyrinogen III. Reaction R03197 (hemE), as in step 6 of module M00926.
Step 8: Coproporphyrinogen III <=> Protoporphyrinogen IX. Reaction R03220 or R06895. No gene is listed for this step.
Step 9: Protoporphyrinogen IX <=> Protoporphyrin. Protoporphyrinogen IX + 3 Oxygen <=> Protoporphyrin + 3 Hydrogen peroxide (R03222, EC 1.3.3.4). Catalysed by protoporphyrinogen/coproporphyrinogen III oxidase: hemY. Alternatively: Protoporphyrinogen IX + 3 Quinone <=> Protoporphyrin + 3 Hydroquinone (R09489, EC 1.3.5.3). Catalysed by menaquinone-dependent protoporphyrinogen oxidase: DWG14_00284.
Step 10: Protoporphyrin <=> Heme. Protoporphyrin + Fe2+ <=> Heme + 2 H+ (R00310, EC 4.98.1.1). Catalysed by protoporphyrin/coproporphyrin ferrochelatase: hemH.

## Cobalamin biosynthesis, aerobic, uroporphyrinogen III => precorrin 2 => cobyrinate a,c-diamide (module M00925, partly present)
Step 1: Uroporphyrinogen III <=> Precorrin 2. Reaction R03194 (cysG, nasF), as in step 6 of module M00846.
Step 2: Precorrin 2 <=> Precorrin 3A. S-Adenosyl-L-methionine + Precorrin 2 <=> S-Adenosyl-L-homocysteine + Precorrin 3A + H+ (R03948, EC 2.1.1.130). Catalysed by precorrin-2/cobalt-factor-2 C20-methyltransferase: cobI.
Step 3: Precorrin 3A <=> Precorrin 3B. Reaction R05217. No gene is listed for this step.
Step 4: Precorrin 3B <=> Precorrin 4. S-Adenosyl-L-methionine + Precorrin 3B <=> S-Adenosyl-L-homocysteine + Precorrin 4 (R05180, EC 2.1.1.131). Catalysed by cobalt-precorrin 5A hydrolase / cobalt-factor III methyltransferase / precorrin-3B C17-methyltransferase: cbiH.
Step 5: Precorrin 4 <=> Precorrin 5. S-Adenosyl-L-methionine + Precorrin 4 <=> S-Adenosyl-L-homocysteine + Precorrin 5 (R05181, EC 2.1.1.133). Catalysed by precorrin-4/cobalt-precorrin-4 C11-methyltransferase: cbiF.
Step 6: Precorrin 5 <=> Precorrin 6X. Precorrin 6X + Acetate + S-Adenosyl-L-homocysteine <=> Precorrin 5 + S-Adenosyl-L-methionine + H2O (R05219, EC 2.1.1.152). Catalysed by precorrin-6A synthase: DWG14_01351.
Step 7: Precorrin 6X <=> Precorrin 6Y. Precorrin 6Y + NADP+ <=> Precorrin 6X + NADPH + H+ (R05150, EC 1.3.1.54). Catalysed by precorrin-6A/cobalt-precorrin-6A reductase: cobK.
Step 8: Precorrin 6Y <=> Precorrin 8X. 2 S-Adenosyl-L-methionine + Precorrin 6Y <=> 2 S-Adenosyl-L-homocysteine + Precorrin 8X + CO2 (R05149, EC 2.1.1.132). Catalysed by precorrin-6B C5,15-methyltransferase / cobalt-precorrin-6B C5,C15-methyltransferase: cbiET_1, cbiET_2.
Step 9: Precorrin 8X <=> Hydrogenobyrinate (R05177, EC 5.4.99.61). Catalysed by precorrin-8X/cobalt-precorrin-8 methylmutase: cobH.
Step 10: Hydrogenobyrinate <=> Hydrogenobyrinate a,c diamide. Hydrogenobyrinate + 2 L-Glutamine + 2 ATP + 2 H2O <=> Hydrogenobyrinate a,c diamide + 2 Orthophosphate + 2 L-Glutamate + 2 ADP (R05224, EC 6.3.5.9). Catalysed by cobyrinic acid a,c-diamide synthase: cobB_3.
Step 11: Hydrogenobyrinate a,c diamide <=> Cob(II)yrinate a,c diamide. Hydrogenobyrinate a,c diamide + Cobalt ion + ATP + H2O <=> Cob(II)yrinate a,c diamide + Orthophosphate + ADP + H+ (R05227, EC 6.6.1.2). Catalysed by cobaltochelatase CobN: cobN (DWG14_06558).

## Catechol meta-cleavage, catechol => acetyl-CoA / 4-methylcatechol => propanoyl-CoA (module M00569, partly present)
Step 1: Catechol <=> 2-Hydroxymuconate semialdehyde. Reaction R00816. No gene is listed for this step.
Step 2: 2-Hydroxymuconate semialdehyde <=> 2-Hydroxymuconate. 2-Hydroxymuconate semialdehyde + NAD+ + H2O <=> 2-Hydroxymuconate + NADH + H+ (R02762, EC 1.2.1.85). Catalysed by aminomuconate-semialdehyde/2-hydroxymuconate-6-semialdehyde dehydrogenase: xylG_1 (DWG14_00345), amnC (DWG14_08254).
Step 3: 2-Hydroxymuconate <=> gamma-Oxalocrotonate (R03966, EC 5.3.2.6). Catalysed by 4-oxalocrotonate tautomerase: DWG14_00354.
Step 4: gamma-Oxalocrotonate <=> 2-Hydroxy-2,4-pentadienoate. gamma-Oxalocrotonate <=> 2-Hydroxy-2,4-pentadienoate + CO2 (R02602, EC 4.1.1.77). Catalysed by 2-oxo-3-hexenedioate decarboxylase: amnE (DWG14_08258).
Step 5: 2-Hydroxy-2,4-pentadienoate <=> 4-Hydroxy-2-oxopentanoate. 2-Hydroxy-2,4-pentadienoate + H2O <=> 4-Hydroxy-2-oxopentanoate (R02601, EC 4.2.1.80). Catalysed by 2-keto-4-pentenoate hydratase: mhpD (DWG14_08255).
Step 6: 4-Hydroxy-2-oxopentanoate <=> Pyruvate + Acetaldehyde. Acetaldehyde + Pyruvate <=> 4-Hydroxy-2-oxopentanoate (R00750, EC 4.1.3.39). Catalysed by 4-hydroxy 2-oxovalerate aldolase: mhpE (DWG14_08257).
Step 7: Acetaldehyde <=> Acetyl-CoA. Acetaldehyde + CoA + NAD+ <=> Acetyl-CoA + NADH + H+ (R00228, EC 1.2.1.10). Catalysed by acetaldehyde dehydrogenase: dmpF (DWG14_08256).
Step 8: New starting compound: 4-Methylcatechol <=> 2-Hydroxy-5-methyl-cis,cis-muconic semialdehyde. Reaction R05295. No gene is listed for this step.
Step 9: 2-Hydroxy-5-methyl-cis,cis-muconic semialdehyde <=> 2-Hydroxy-5-methyl-cis,cis-muconate. 2-Hydroxy-5-methyl-cis,cis-muconic semialdehyde + NAD+ + H2O <=> 2-Hydroxy-5-methyl-cis,cis-muconate + NADH + H+ (R05353, EC 1.2.1.85). Catalysed by aminomuconate-semialdehyde/2-hydroxymuconate-6-semialdehyde dehydrogenase: xylG_1, amnC.
Step 10: 2-Hydroxy-5-methyl-cis,cis-muconate <=> 2-Oxo-5-methyl-cis-muconate (R05389, EC 5.3.2.6). Catalysed by 4-oxalocrotonate tautomerase: DWG14_00354.
Step 11: 2-Oxo-5-methyl-cis-muconate <=> 2-Hydroxy-cis-hex-2,4-dienoate. 2-Oxo-5-methyl-cis-muconate <=> 2-Hydroxy-cis-hex-2,4-dienoate + CO2 (R05374, EC 4.1.1.77). Catalysed by 2-oxo-3-hexenedioate decarboxylase: amnE.
Step 12: 2-Hydroxy-cis-hex-2,4-dienoate <=> 4-Hydroxy-2-oxohexanoic acid. Reaction R05864. No gene is listed for this step.
Step 13: 4-Hydroxy-2-oxohexanoic acid <=> Pyruvate + Propanal. Reaction R05298. No gene is listed for this step.
Step 14: Propanal <=> Propanoyl-CoA. Reaction R09097. No gene is listed for this step.

## Lysine degradation, bacteria, L-lysine => glutarate => succinate/acetyl-CoA (module M00957, partly present)
Step 1: L-Lysine <=> 5-Aminopentanamide. L-Lysine + Oxygen <=> 5-Aminopentanamide + CO2 + H2O (R00449, EC 1.13.12.2). Catalysed by lysine 2-monooxygenase: iaaM (DWG14_07044).
Step 2: 5-Aminopentanamide <=> 5-Aminopentanoate. 5-Aminopentanamide + H2O <=> 5-Aminopentanoate + Ammonia (R02273, EC 3.5.1.30). Catalysed by 5-aminopentanamidase: ramA_2 (DWG14_07043).
Step 3: 5-Aminopentanoate <=> 5-Oxopentanoate. 5-Aminopentanoate + 2-Oxoglutarate <=> 5-Oxopentanoate + L-Glutamate (R02274, EC 2.6.1.48). Catalysed by 4-aminobutyrate aminotransferase / (S)-3-amino-2-methylpropionate transaminase / 5-aminovalerate transaminase: gabT.
Step 4: 5-Oxopentanoate <=> Glutarate. 5-Oxopentanoate + NAD+ + H2O <=> Glutarate + NADH + H+ (R02401, EC 1.2.1.20). Catalysed by succinate-semialdehyde dehydrogenase / glutarate-semialdehyde dehydrogenase: sad, gabD2, gabD1.
Step 5: Glutarate + 2-Oxoglutarate <=> (S)-2-Hydroxyglutarate + Succinate. Reaction R12216. No gene is listed for this step.
Step 6: (S)-2-Hydroxyglutarate <=> 2-Oxoglutarate. (S)-2-Hydroxyglutarate + Quinone <=> 2-Oxoglutarate + Hydroquinone (R12217, EC 1.1.5.13). Catalysed by (S)-2-hydroxyglutarate dehydrogenase: lhgO (DWG14_04491).
Step 7: From the product of step 4: Glutarate <=> Glutaryl-CoA. Reaction R13035. No gene is listed for this step.
Step 8: Glutaryl-CoA <=> Crotonoyl-CoA. Glutaryl-CoA + Electron-transferring flavoprotein <=> Crotonoyl-CoA + Reduced electron-transferring flavoprotein + CO2 (R02488, EC 1.3.8.6). Catalysed by glutaryl-CoA dehydrogenase: mmgC_1 (DWG14_01129), mmgC_5 (DWG14_06681).
Step 9: Crotonoyl-CoA <=> (S)-3-Hydroxybutanoyl-CoA. Reaction R03026 (echA8_1, fadJ_1), as in step 26 of module M00087.
Step 10: (S)-3-Hydroxybutanoyl-CoA <=> Acetoacetyl-CoA. Reaction R01975 (fadJ_1), as in step 27 of module M00087.
Step 11: Acetoacetyl-CoA <=> Acetyl-CoA. Reaction R00238 (DWG14_00469, fadA_1, DWG14_02747, fadI_1, thlA, fadA5_1, DWG14_07811, fadA5_2, paaJ_2, fadA_2), as in step 28 of module M00087.

## Methionine salvage pathway (module M00034, partly present)
Step 1: L-Methionine <=> S-Adenosyl-L-methionine. Orthophosphate + Diphosphate + S-Adenosyl-L-methionine <=> ATP + L-Methionine + H2O (R00177, EC 2.5.1.6). Catalysed by S-adenosylmethionine synthetase: metK (DWG14_07022).
Step 2: S-Adenosyl-L-methionine <=> S-Adenosylmethioninamine. Reaction R00178. No gene is listed for this step.
Step 3: S-Adenosylmethioninamine <=> 5'-Methylthioadenosine. S-Adenosylmethioninamine + Putrescine <=> 5'-Methylthioadenosine + Spermidine (R01920, EC 2.5.1.16). Catalysed by spermidine synthase: speE_2 (DWG14_03968).
Step 4: 5'-Methylthioadenosine <=> 5-Methylthio-D-ribose. Reaction R01401. No gene is listed for this step.
Step 5: 5-Methylthio-D-ribose <=> S-Methyl-5-thio-D-ribose 1-phosphate. ATP + 5-Methylthio-D-ribose <=> ADP + S-Methyl-5-thio-D-ribose 1-phosphate (R04143, EC 2.7.1.100). Catalysed by 5-methylthioribose kinase: mtnK (DWG14_06811).
- Alternative to steps 4-5: 5'-Methylthioadenosine <=> S-Methyl-5-thio-D-ribose 1-phosphate. 5'-Methylthioadenosine + Orthophosphate <=> Adenine + S-Methyl-5-thio-D-ribose 1-phosphate (R01402, EC 2.4.2.28). Catalysed by 5'-methylthioadenosine phosphorylase: mtnP (DWG14_04868); purine-nucleoside/S-methyl-5'-thioadenosine phosphorylase / adenosine deaminase: DWG14_06252.
Step 6: S-Methyl-5-thio-D-ribose 1-phosphate <=> S-Methyl-5-thio-D-ribulose 1-phosphate (R04420, EC 5.3.1.23). Catalysed by methylthioribose-1-phosphate isomerase: mtnA_1 (DWG14_05078), mtnA_2 (DWG14_06804).
Step 7: S-Methyl-5-thio-D-ribulose 1-phosphate <=> 2,3-Diketo-5-methylthiopentyl-1-phosphate. S-Methyl-5-thio-D-ribulose 1-phosphate <=> 2,3-Diketo-5-methylthiopentyl-1-phosphate + H2O (R07392, EC 4.2.1.109). Catalysed by methylthioribulose-1-phosphate dehydratase: mtnB (DWG14_06805).
Step 8: 2,3-Diketo-5-methylthiopentyl-1-phosphate <=> 2-Hydroxy-3-keto-5-methylthiopentenyl-1-phosphate. Reaction R07393. No gene is listed for this step.
Step 9: 2-Hydroxy-3-keto-5-methylthiopentenyl-1-phosphate <=> 1,2-Dihydroxy-5-(methylthio)pent-1-en-3-one. Reaction R07394. No gene is listed for this step.
- Alternative to steps 8-9: 2,3-Diketo-5-methylthiopentyl-1-phosphate <=> 1,2-Dihydroxy-5-(methylthio)pent-1-en-3-one. 2,3-Diketo-5-methylthiopentyl-1-phosphate + H2O <=> 1,2-Dihydroxy-5-(methylthio)pent-1-en-3-one + Orthophosphate (R07395, EC 3.1.3.77). Catalysed by enolase-phosphatase E1: mtnC (DWG14_06806).
Step 10: 1,2-Dihydroxy-5-(methylthio)pent-1-en-3-one <=> 4-Methylthio-2-oxobutanoic acid. 1,2-Dihydroxy-5-(methylthio)pent-1-en-3-one + Oxygen <=> 4-Methylthio-2-oxobutanoic acid + Formate (R07364, EC 1.13.11.54). Catalysed by 1,2-dihydroxy-3-keto-5-methylthiopentene dioxygenase: mtnD (DWG14_06807).
Step 11: 4-Methylthio-2-oxobutanoic acid => L-Methionine. Reaction R07396 or R12507. No gene is listed for this step.

## Leucine degradation, leucine => acetoacetate + acetyl-CoA (module M00036, partly present)
Step 1: L-Leucine <=> 4-Methyl-2-oxopentanoate. L-Leucine + 2-Oxoglutarate <=> 4-Methyl-2-oxopentanoate + L-Glutamate (R01090, EC 2.6.1.42). Catalysed by branched-chain amino acid aminotransferase: ilvE_1, ilvE_2.
Step 2: 4-Methyl-2-oxopentanoate + Enzyme N6-(lipoyl)lysine => [Dihydrolipoyllysine-residue (2-methylpropanoyl)transferase] S-(3-methylbutanoyl)dihydrolipoyllysine. 4-Methyl-2-oxopentanoate + Thiamin diphosphate <=> 3-Methyl-1-hydroxybutyl-ThPP + CO2 (R07601, EC 1.2.4.4). Catalysed by 2-oxoisovalerate dehydrogenase E1 component subunit alpha: bkdA_1 (DWG14_04190), bkdA_2 (DWG14_04203); 2-oxoisovalerate dehydrogenase E1 component subunit beta: bkdB_1 (DWG14_04189), bkdB_2 (DWG14_04202). Then: 3-Methyl-1-hydroxybutyl-ThPP + Enzyme N6-(lipoyl)lysine <=> [Dihydrolipoyllysine-residue (2-methylpropanoyl)transferase] S-(3-methylbutanoyl)dihydrolipoyllysine + Thiamin diphosphate (R07602, EC 1.2.4.4). Catalysed by 2-oxoisovalerate dehydrogenase E1 component subunit alpha: bkdA_1, bkdA_2; 2-oxoisovalerate dehydrogenase E1 component subunit beta: bkdB_1, bkdB_2.
Step 3: [Dihydrolipoyllysine-residue (2-methylpropanoyl)transferase] S-(3-methylbutanoyl)dihydrolipoyllysine <=> 3-Methylbutanoyl-CoA + Enzyme N6-(dihydrolipoyl)lysine. 3-Methylbutanoyl-CoA + Enzyme N6-(dihydrolipoyl)lysine <=> CoA + [Dihydrolipoyllysine-residue (2-methylpropanoyl)transferase] S-(3-methylbutanoyl)dihydrolipoyllysine (R04097, EC 2.3.1.168). Catalysed by 2-oxoisovalerate dehydrogenase E2 component (dihydrolipoyl transacylase): pdhC_2 (DWG14_04188), bkdC (DWG14_04201).
Step 4: Enzyme N6-(dihydrolipoyl)lysine <=> Enzyme N6-(lipoyl)lysine. Reaction R07618 (pdhD), as in step 6 of module M00009.
Step 5: From the product of step 3: 3-Methylbutanoyl-CoA <=> 3-Methylcrotonyl-CoA. 3-Methylbutanoyl-CoA + FAD <=> 3-Methylcrotonyl-CoA + FADH2 (R04095, EC 1.3.8.7). Catalysed by acyl-CoA dehydrogenase: bbsG_1, bbsG_2, DWG14_08214.
Step 6: 3-Methylcrotonyl-CoA <=> 3-Methylglutaconyl-CoA. ATP + 3-Methylcrotonyl-CoA + HCO3- <=> ADP + Orthophosphate + 3-Methylglutaconyl-CoA (R04138, EC 6.4.1.4). Catalysed by 3-methylcrotonyl-CoA carboxylase alpha subunit: accA1_2 (DWG14_05331); 3-methylcrotonyl-CoA carboxylase beta subunit: DWG14_05332.
Step 7: 3-Methylglutaconyl-CoA <=> (S)-3-Hydroxy-3-methylglutaryl-CoA. Reaction R02085. No gene is listed for this step.
Step 8: (S)-3-Hydroxy-3-methylglutaryl-CoA <=> Acetoacetate. (S)-3-Hydroxy-3-methylglutaryl-CoA <=> Acetyl-CoA + Acetoacetate (R01360, EC 4.1.3.4). Catalysed by hydroxymethylglutaryl-CoA lyase: yngG (DWG14_05330).

## Phenylacetate degradation, phenylaxetate => acetyl-CoA/succinyl-CoA (module M00878, partly present)
Step 1: Phenylacetic acid <=> Phenylacetyl-CoA. ATP + Phenylacetic acid + CoA <=> AMP + Diphosphate + Phenylacetyl-CoA (R02539, EC 6.2.1.30). Catalysed by phenylacetate-CoA ligase: paaK (DWG14_00730).
Step 2: Phenylacetyl-CoA <=> 2-(1,2-Epoxy-1,2-dihydrophenyl)acetyl-CoA. Phenylacetyl-CoA + Oxygen + NADPH + H+ <=> 2-(1,2-Epoxy-1,2-dihydrophenyl)acetyl-CoA + H2O + NADP+ (R09838, EC 1.14.13.149). Catalysed by ring-1,2-phenylacetyl-CoA epoxidase subunit PaaA: paaA (DWG14_00728); ring-1,2-phenylacetyl-CoA epoxidase subunit PaaB: paaB (DWG14_00727); ring-1,2-phenylacetyl-CoA epoxidase subunit PaaC: paaC (DWG14_00726); ring-1,2-phenylacetyl-CoA epoxidase subunit PaaD: paaD (DWG14_00725); ring-1,2-phenylacetyl-CoA epoxidase subunit PaaE: paaE (DWG14_00724).
Step 3: 2-(1,2-Epoxy-1,2-dihydrophenyl)acetyl-CoA <=> 2-Oxepin-2(3H)-ylideneacetyl-CoA (R09837, EC 5.3.3.18). Catalysed by 2-(1,2-epoxy-1,2-dihydrophenyl)acetyl-CoA isomerase: fcbB1 (DWG14_00438), paaG_1 (DWG14_03008), paaG_2 (DWG14_04769).
Step 4: 2-Oxepin-2(3H)-ylideneacetyl-CoA <=> 3-Oxo-5,6-dehydrosuberyl-CoA semialdehyde. Reaction R09836. No gene is listed for this step.
Step 5: 3-Oxo-5,6-dehydrosuberyl-CoA semialdehyde <=> 3-Oxo-5,6-dehydrosuberyl-CoA. Reaction R09820. No gene is listed for this step.
Step 6: 3-Oxo-5,6-dehydrosuberyl-CoA <=> 5-Carboxy-2-pentenoyl-CoA. 3-Oxo-5,6-dehydrosuberyl-CoA + CoA <=> 5-Carboxy-2-pentenoyl-CoA + Acetyl-CoA (R09839, EC 2.3.1.223). Catalysed by 2-(1,2-epoxy-1,2-dihydrophenyl)acetyl-CoA isomerase: fcbB1, paaG_1, paaG_2.
Step 7: 5-Carboxy-2-pentenoyl-CoA <=> (3S)-3-Hydroxyadipyl-CoA. 5-Carboxy-2-pentenoyl-CoA + H2O <=> (3S)-3-Hydroxyadipyl-CoA (R06942, EC 4.2.1.17). Catalysed by enoyl-CoA hydratase: echA8_1; 3-hydroxyacyl-CoA dehydrogenase / enoyl-CoA hydratase / 3-hydroxybutyryl-CoA epimerase: fadJ_1.
Step 8: (3S)-3-Hydroxyadipyl-CoA <=> 3-Oxoadipyl-CoA. (3S)-3-Hydroxyadipyl-CoA + NAD+ <=> 3-Oxoadipyl-CoA + NADH + H+ (R06941, EC 1.1.1.157, 1.1.1.35). Catalysed by 3-hydroxybutyryl-CoA dehydrogenase: fadB2_1 (DWG14_00471), fadB2_2 (DWG14_00536), hbd_1 (DWG14_01736), hbd_2 (DWG14_02761), paaH (DWG14_04206), fadB2_3 (DWG14_06890); 3-hydroxyacyl-CoA dehydrogenase / enoyl-CoA hydratase / 3-hydroxybutyryl-CoA epimerase: fadJ_1.
Step 9: 3-Oxoadipyl-CoA <=> Succinyl-CoA. Succinyl-CoA + Acetyl-CoA <=> CoA + 3-Oxoadipyl-CoA (R00829, EC 2.3.1.16). Catalysed by acetyl-CoA acyltransferase: fadA5_1, fadA5_2, paaJ_2, fadA_2.

## NAD biosynthesis, tryptophan => quinolinate => NAD (module M00912, partly present)
Step 1: L-Tryptophan <=> L-Formylkynurenine. L-Tryptophan + Oxygen <=> L-Formylkynurenine (R00678, EC 1.13.11.11, 1.13.11.52). Catalysed by tryptophan 2,3-dioxygenase: kynA (DWG14_03961); indoleamine 2,3-dioxygenase: DWG14_08250.
Step 2: L-Formylkynurenine <=> L-Kynurenine. L-Formylkynurenine + H2O <=> Formate + L-Kynurenine (R01959, EC 3.5.1.9). Catalysed by arylformamidase: aes_2 (DWG14_08251).
Step 3: L-Kynurenine <=> 3-Hydroxy-L-kynurenine. Reaction R01960. No gene is listed for this step.
Step 4: 3-Hydroxy-L-kynurenine <=> 3-Hydroxyanthranilate. 3-Hydroxy-L-kynurenine + H2O <=> 3-Hydroxyanthranilate + L-Alanine (R02668, EC 3.7.1.3). Catalysed by kynureninase: kynU_1 (DWG14_03960), kynU_2 (DWG14_08252).
Step 5: 3-Hydroxyanthranilate <=> 2-Amino-3-carboxymuconate semialdehyde. 3-Hydroxyanthranilate + Oxygen <=> 2-Amino-3-carboxymuconate semialdehyde (R02665, EC 1.13.11.6). Catalysed by 3-hydroxyanthranilate 3,4-dioxygenase: nbaC (DWG14_08260).
Step 6: 2-Amino-3-carboxymuconate semialdehyde <=> Quinolinate. Quinolinate + H2O <=> 2-Amino-3-carboxymuconate semialdehyde (R04293). Non-enzymatic.
Step 7: Quinolinate <=> Nicotinate D-ribonucleotide. Reaction R03348 (nadC), as in step 3 of module M00115.
Step 8: Nicotinate D-ribonucleotide <=> Deamino-NAD+. Reaction R03005 (nadD), as in step 4 of module M00115.
Step 9: Deamino-NAD+ <=> NAD+. Reaction R00257 (nadE), as in step 5 of module M00115.

## Shikimate pathway, phosphoenolpyruvate + erythrose-4P => chorismate (module M00022, partly present)
Step 1: Phosphoenolpyruvate + D-Erythrose 4-phosphate <=> 2-Dehydro-3-deoxy-D-arabino-heptonate 7-phosphate. Phosphoenolpyruvate + D-Erythrose 4-phosphate + H2O <=> 2-Dehydro-3-deoxy-D-arabino-heptonate 7-phosphate + Orthophosphate (R01826, EC 2.5.1.54). Catalysed by 3-deoxy-7-phosphoheptulonate synthase: aroH_1 (DWG14_06213).
Step 2: 2-Dehydro-3-deoxy-D-arabino-heptonate 7-phosphate <=> 3-Dehydroquinate. 2-Dehydro-3-deoxy-D-arabino-heptonate 7-phosphate <=> 3-Dehydroquinate + Orthophosphate (R03083, EC 4.2.3.4). Catalysed by 3-dehydroquinate synthase: aroB (DWG14_07004).
Step 3: 3-Dehydroquinate <=> 3-Dehydroshikimate. 3-Dehydroquinate <=> 3-Dehydroshikimate + H2O (R03084, EC 4.2.1.10). Catalysed by 3-dehydroquinate dehydratase II: aroQ (DWG14_06409).
Step 4: 3-Dehydroshikimate <=> Shikimate. Reaction R02413. No gene is listed for this step.
Step 5: Shikimate <=> Shikimate 3-phosphate. ATP + Shikimate <=> ADP + Shikimate 3-phosphate (R02412, EC 2.7.1.71). Catalysed by shikimate kinase: aroK (DWG14_07003).
Step 6: Shikimate 3-phosphate <=> 5-O-(1-Carboxyvinyl)-3-phosphoshikimate. Phosphoenolpyruvate + Shikimate 3-phosphate <=> Orthophosphate + 5-O-(1-Carboxyvinyl)-3-phosphoshikimate (R03460, EC 2.5.1.19). Catalysed by 3-phosphoshikimate 1-carboxyvinyltransferase: aroA_1 (DWG14_02931), aroA_2 (DWG14_05361).
Step 7: 5-O-(1-Carboxyvinyl)-3-phosphoshikimate <=> Chorismate. 5-O-(1-Carboxyvinyl)-3-phosphoshikimate <=> Chorismate + Orthophosphate (R01714, EC 4.2.3.5). Catalysed by chorismate synthase: aroC (DWG14_07002).

## Tryptophan biosynthesis, chorismate => tryptophan (module M00023, partly present)
Step 1: Chorismate <=> Anthranilate. Chorismate + Ammonia <=> Anthranilate + Pyruvate + H2O (R00985, EC 4.1.3.27). Catalysed by anthranilate synthase component I: trpE_2 (DWG14_06308). Alternatively: Chorismate + L-Glutamine <=> Anthranilate + Pyruvate + L-Glutamate (R00986, EC 4.1.3.27). Catalysed by anthranilate synthase component I: trpE_2.
Step 2: Anthranilate <=> N-(5-Phospho-D-ribosyl)anthranilate. N-(5-Phospho-D-ribosyl)anthranilate + Diphosphate <=> Anthranilate + 5-Phospho-alpha-D-ribose 1-diphosphate (R01073, EC 2.4.2.18). Catalysed by anthranilate phosphoribosyltransferase: trpD (DWG14_06184).
Step 3: N-(5-Phospho-D-ribosyl)anthranilate <=> 1-(2-Carboxyphenylamino)-1-deoxy-D-ribulose 5-phosphate (R03509, EC 5.3.1.24). Catalysed by phosphoribosylanthranilate isomerase: trpF (DWG14_04113); phosphoribosyl isomerase A: priA_1.
Step 4: 1-(2-Carboxyphenylamino)-1-deoxy-D-ribulose 5-phosphate <=> Indoleglycerol phosphate. 1-(2-Carboxyphenylamino)-1-deoxy-D-ribulose 5-phosphate <=> Indoleglycerol phosphate + CO2 + H2O (R03508, EC 4.1.1.48). Catalysed by indole-3-glycerol phosphate synthase: trpC (DWG14_06312).
Step 5: Indoleglycerol phosphate <=> L-Tryptophan. L-Serine + Indoleglycerol phosphate <=> L-Tryptophan + D-Glyceraldehyde 3-phosphate + H2O (R02722, EC 4.2.1.20). Catalysed by tryptophan synthase alpha chain: trpA (DWG14_06314); tryptophan synthase beta chain: trpB (DWG14_06313).

## Riboflavin biosynthesis, plants and bacteria, GTP => riboflavin/FMN/FAD (module M00125, partly present)
Step 1: GTP <=> 2,5-Diamino-6-(5-phospho-D-ribosylamino)pyrimidin-4(3H)-one. GTP + 4 H2O <=> Formate + 2,5-Diamino-6-(5-phospho-D-ribosylamino)pyrimidin-4(3H)-one + 2 Orthophosphate (R00425, EC 3.5.4.25). Catalysed by GTP cyclohydrolase II: ribBA_1 (DWG14_01561), ribA (DWG14_04483); 3,4-dihydroxy 2-butanone 4-phosphate synthase / GTP cyclohydrolase II: ribBA_2 (DWG14_07051).
Step 2: 2,5-Diamino-6-(5-phospho-D-ribosylamino)pyrimidin-4(3H)-one <=> 5-Amino-6-(5'-phosphoribosylamino)uracil. Reaction R03459. No gene is listed for this step.
Step 3: 5-Amino-6-(5'-phosphoribosylamino)uracil <=> 5-Amino-6-(5'-phospho-D-ribitylamino)uracil. Reaction R03458. No gene is listed for this step.
Step 4: 5-Amino-6-(5'-phospho-D-ribitylamino)uracil <=> 5-Amino-6-(1-D-ribitylamino)uracil. Reaction R07280. No gene is listed for this step.
Step 5: New starting compound: D-Ribulose 5-phosphate <=> L-3,4-Dihydroxybutan-2-one 4-phosphate. D-Ribulose 5-phosphate <=> L-3,4-Dihydroxybutan-2-one 4-phosphate + Formate (R07281, EC 4.1.99.12). Catalysed by 3,4-dihydroxy 2-butanone 4-phosphate synthase / GTP cyclohydrolase II: ribBA_2.
Step 6: 5-Amino-6-(1-D-ribitylamino)uracil + L-3,4-Dihydroxybutan-2-one 4-phosphate <=> 6,7-Dimethyl-8-(D-ribityl)lumazine. 5-Amino-6-(1-D-ribitylamino)uracil + L-3,4-Dihydroxybutan-2-one 4-phosphate <=> 6,7-Dimethyl-8-(D-ribityl)lumazine + 2 H2O + Orthophosphate (R04457, EC 2.5.1.78). Catalysed by 6,7-dimethyl-8-ribityllumazine synthase: ribH (DWG14_07052).
Step 7: 6,7-Dimethyl-8-(D-ribityl)lumazine <=> Riboflavin. 2 6,7-Dimethyl-8-(D-ribityl)lumazine <=> Riboflavin + 5-Amino-6-(1-D-ribitylamino)uracil (R00066, EC 2.5.1.9). Catalysed by riboflavin synthase: ribE (DWG14_07049).
Step 8: Riboflavin <=> FMN. ATP + Riboflavin <=> ADP + FMN (R00549, EC 2.7.1.26). Catalysed by riboflavin kinase / FMN adenylyltransferase: ribF (DWG14_02360).
Step 9: FMN <=> FAD. ATP + FMN <=> Diphosphate + FAD (R00161, EC 2.7.7.2). Catalysed by riboflavin kinase / FMN adenylyltransferase: ribF.

## De novo pyrimidine biosynthesis, glutamine (+ PRPP) => UMP (module M00051, partly present)
Step 1: L-Glutamine <=> Carbamoyl phosphate. Reaction R00575 (carB_2, carA_1), as in step 2 of module M00978.
Step 2: Carbamoyl phosphate <=> N-Carbamoyl-L-aspartate. Carbamoyl phosphate + L-Aspartate <=> Orthophosphate + N-Carbamoyl-L-aspartate (R01397, EC 2.1.3.2). Catalysed by aspartate carbamoyltransferase catalytic subunit: pyrB (DWG14_07011).
Step 3: N-Carbamoyl-L-aspartate <=> (S)-Dihydroorotate. (S)-Dihydroorotate + H2O <=> N-Carbamoyl-L-aspartate (R01993, EC 3.5.2.3). Catalysed by dihydroorotase: pyrC (DWG14_07012).
Step 4: (S)-Dihydroorotate <=> Orotate. (S)-Dihydroorotate + Quinone <=> Orotate + Hydroquinone (R01868, EC 1.3.5.2). Catalysed by dihydroorotate dehydrogenase: pyrD (DWG14_07016).
Step 5: Orotate + 5-Phospho-alpha-D-ribose 1-diphosphate <=> Orotidine 5'-phosphate. Orotidine 5'-phosphate + Diphosphate <=> Orotate + 5-Phospho-alpha-D-ribose 1-diphosphate (R01870, EC 2.4.2.10). Catalysed by orotate phosphoribosyltransferase: pyrE (DWG14_03965).
Step 6: Orotidine 5'-phosphate <=> UMP. Orotidine 5'-phosphate <=> UMP + CO2 (R00965, EC 4.1.1.23). Catalysed by orotidine-5'-phosphate decarboxylase: pyrF (DWG14_07017).

## Tryptophan metabolism, tryptophan => kynurenine => 2-aminomuconate (module M00038, partly present)
Step 1: L-Tryptophan <=> L-Formylkynurenine. Reaction R00678 (kynA, DWG14_08250), as in step 1 of module M00912.
Step 2: L-Formylkynurenine <=> L-Kynurenine. Reaction R01959 (aes_2), as in step 2 of module M00912.
Step 3: L-Kynurenine <=> 3-Hydroxy-L-kynurenine. Reaction R01960. No gene is listed for this step.
Step 4: 3-Hydroxy-L-kynurenine <=> 3-Hydroxyanthranilate. Reaction R02668 (kynU_1, kynU_2), as in step 4 of module M00912.
Step 5: 3-Hydroxyanthranilate <=> 2-Amino-3-carboxymuconate semialdehyde. Reaction R02665 (nbaC), as in step 5 of module M00912.
Step 6: 2-Amino-3-carboxymuconate semialdehyde <=> 2-Aminomuconate semialdehyde. 2-Amino-3-carboxymuconate semialdehyde <=> 2-Aminomuconate semialdehyde + CO2 (R04323, EC 4.1.1.45). Catalysed by aminocarboxymuconate-semialdehyde decarboxylase: DWG14_08261.
Step 7: 2-Aminomuconate semialdehyde <=> 2-Aminomuconate. 2-Aminomuconate semialdehyde + NAD+ + H2O <=> 2-Aminomuconate + H+ + NADH (R03889, EC 1.2.1.32). Catalysed by aminomuconate-semialdehyde/2-hydroxymuconate-6-semialdehyde dehydrogenase: xylG_1, amnC.

## F420 biosynthesis, archaea (module M00378, partly present)
Step 1: 5-Amino-6-(1-D-ribitylamino)uracil <=> 5-Amino-5-(4-hydroxybenzyl)-6-(D-ribitylimino)-5,6-dihydrouracil. 5-Amino-6-(1-D-ribitylamino)uracil + L-Tyrosine + S-Adenosyl-L-methionine <=> 5-Amino-5-(4-hydroxybenzyl)-6-(D-ribitylimino)-5,6-dihydrouracil + Iminoglycine + L-Methionine + 5'-Deoxyadenosine (R12161, EC 2.5.1.147). Catalysed by FO synthase: fbiC (DWG14_04813).
Step 2: 5-Amino-5-(4-hydroxybenzyl)-6-(D-ribitylimino)-5,6-dihydrouracil <=> 7,8-Didemethyl-8-hydroxy-5-deazariboflavin. 5-Amino-5-(4-hydroxybenzyl)-6-(D-ribitylimino)-5,6-dihydrouracil + S-Adenosyl-L-methionine <=> 7,8-Didemethyl-8-hydroxy-5-deazariboflavin + Ammonia + L-Methionine + 5'-Deoxyadenosine (R12162, EC 4.3.1.32). Catalysed by FO synthase: fbiC.
Step 3: New starting compound: (2S)-2-Phospholactate <=> (2S)-Lactyl-2-diphospho-5'-guanosine. (2S)-2-Phospholactate + GTP <=> (2S)-Lactyl-2-diphospho-5'-guanosine + Diphosphate (R09397, EC 2.7.7.68). Catalysed by 2-phospho-L-lactate/phosphoenolpyruvate guanylyltransferase: cofC_2 (DWG14_02500).
Step 4: (2S)-Lactyl-2-diphospho-5'-guanosine + 7,8-Didemethyl-8-hydroxy-5-deazariboflavin <=> Coenzyme F420-0. 7,8-Didemethyl-8-hydroxy-5-deazariboflavin + (2S)-Lactyl-2-diphospho-5'-guanosine <=> Coenzyme F420-0 + GMP (R09398, EC 2.7.8.28). Catalysed by LPPG:FO 2-phospho-L-lactate transferase: cofD (DWG14_05054).
Step 5: Coenzyme F420-0 <=> Coenzyme F420-1. Coenzyme F420-0 + GTP + L-Glutamate <=> Coenzyme F420-1 + GDP + Orthophosphate (R09399, EC 6.3.2.31). Catalysed by dehydro coenzyme F420 reductase / coenzyme F420-0:L-glutamate ligase / coenzyme F420-1:gamma-L-glutamate ligase: fbiB (DWG14_05053).
Step 6: Coenzyme F420-1 <=> Coenzyme F420. Coenzyme F420-1 + GTP + L-Glutamate <=> Coenzyme F420 + GDP + Orthophosphate (R09400, EC 6.3.2.34). Catalysed by dehydro coenzyme F420 reductase / coenzyme F420-0:L-glutamate ligase / coenzyme F420-1:gamma-L-glutamate ligase: fbiB.

## Xylene degradation, xylene => methylbenzoate (module M00537, partly present)
Step 1: p-Xylene <=> 4-Methylbenzyl alcohol. Reaction R05288. No gene is listed for this step.
Step 2: 4-Methylbenzyl alcohol <=> p-Tolualdehyde. 4-Methylbenzyl alcohol + NAD+ <=> p-Tolualdehyde + NADH + H+ (R05282, EC 1.1.1.90). Catalysed by aryl-alcohol dehydrogenase: xylB_1 (DWG14_00968).
Step 3: p-Tolualdehyde <=> Toluate. p-Tolualdehyde + NADP+ + H2O <=> Toluate + NADPH + H+ (R05289, EC 1.2.1.28). Catalysed by benzaldehyde dehydrogenase (NAD): xylC_1 (DWG14_00201), xylC_2 (DWG14_00215), xylC_3 (DWG14_00229), xylC_4 (DWG14_00483), xylC_5 (DWG14_01079).
Step 4: New starting compound: o-Xylene <=> 2-Methylbenzyl alcohol. Reaction R05442. No gene is listed for this step.
